A KEGG organism pathway
Organism: Neorhizobium sp. NCHU2750 (Prokaryotes > Bacteria > Alphaproteobacteria > Neorhizobium)
Derived from the reference map by orthology, which does not show that the pathway is active here.

Genes
* secDF (NCHU2750_18110): preprotein translocase subunit [K12257]
* secE (NCHU2750_13590): preprotein translocase subunit [K03073]
* secG (NCHU2750_19030): preprotein translocase subunit [K03075]
* secY (NCHU2750_13940): preprotein translocase subunit [K03076]
* yajC (NCHU2750_21360): preprotein translocase subunit [K03210]
* yidC (NCHU2750_00710): preprotein translocase subunit [K03217]
* secA (NCHU2750_33040): preprotein translocase subunit [K03070; EC 7.4.2.8]
* ftsY (NCHU2750_34830): fused signal recognition particle receptor [K03110]
* secB (NCHU2750_37290): preprotein translocase subunit [K03071]
* ffh (NCHU2750_34910): signal recognition particle protein [K03106; EC 3.6.5.4]
* tatA (NCHU2750_21440): sec-independent protein translocase protein [K03116]
* tatB (NCHU2750_21430): sec-independent protein translocase protein [K03117]
* tatC (NCHU2750_21420): sec-independent protein translocase protein [K03118]
* virB1 (NCHU2750_57040): type IV secretion system protein [K03194]
* avhB2 (NCHU2750_12440): type IV secretion protein AvhB2 [K03197]
* virB2 (NCHU2750_57050): type IV secretion system protein [K03197]
* virB3 (NCHU2750_57060): type IV secretion system protein [K03198]
* avhB3 (NCHU2750_12430): type IV secretion protein AvhB3 [K03198]
* virB5 (NCHU2750_57080): type IV secretion system protein [K03200]
* avhB9 (NCHU2750_12360): type IV secretion protein AvhB9 [K03204]
* virB9 (NCHU2750_57110): type IV secretion system protein [K03204]
* virB6 (NCHU2750_57090): type IV secretion system protein [K03201]
* avhB6 (NCHU2750_12380): type IV secretion protein AvhB6 [K03201]
* avhB8 (NCHU2750_12370): type IV secretion protein AvhB8 [K03203]
* virB8 (NCHU2750_57100): type IV secretion system protein [K03203]
* avhB10 (NCHU2750_12350): type IV secretion protein AvhB10 [K03195]
* virB10 (NCHU2750_57120): type IV secretion system protein [K03195]
* virB4 (NCHU2750_57070): type IV secretion system protein [K03199; EC 7.4.2.8]
* avhB4 (NCHU2750_12420): type IV secretion protein AvhB4 [K03199; EC 7.4.2.8]
* avhB11 (NCHU2750_12340): type IV secretion protein AvhB11 [K03196; EC 7.4.2.8]
* virB11 (NCHU2750_57130): type IV secretion system protein [K03196; EC 7.4.2.8]
* traG (NCHU2750_59250): conjugal transfer protein TraG [K03205; EC 7.4.2.8]
* virD4 (NCHU2750_59490): type IV secretion system protein [K03205; EC 7.4.2.8]
* traG (NCHU2750_56690): conjugal transfer protein TraG [K03205; EC 7.4.2.8]
* traG (NCHU2750_02080): conjugal transfer protein TraG [K03205; EC 7.4.2.8]
* avhD4 (NCHU2750_12330): conjugative coupling protein [K03205; EC 7.4.2.8]
* virD4 (NCHU2750_57200): type IV secretion system protein [K03205; EC 7.4.2.8]
* traG (NCHU2750_54940): conjugal transfer protein TraG [K03205; EC 7.4.2.8]

This pathway is Bacterial secretion system - Neorhizobium sp. NCHU2750.
KEGG pathway nen03070
Class: Environmental Information Processing > Membrane transport

Gram-negative bacteria secrete a wide range of proteins whose functions include biogenesis of organelles, such as pilli and flagella, nutrient acquisition, virulence, and efflux of drugs and other toxins. Six distinct secretion systems have been shown to mediate protein export through the inner and outer membranes of Gram-negative bacteria. These pathways are highly conserved throughout the Gram-negative bacterial species. In Gram-positive bacteria, secreted proteins are commonly translocated across the single membrane by the Sec pathway or the two-arginine (Tat) pathway.
